Model Exported from COBRA Toolbox (hongzhonglu/yeast_GEM_multi_omics_analysis): Tryptophan metabolism
Organism: Saccharomyces cerevisiae S288C
11 reactions and 11 genes.

- H2O + indol-3-ylacetaldehyde + NAD → 2 H+ + indole-3-acetate + NADH in the cytoplasm. aldehyde dehydrogenase (indole-3-acetaldehyde, NAD), encoded by ALD4 [YOR374W].
- H2O + indol-3-ylacetaldehyde + NADP(+) → 2 H+ + indole-3-acetate + NADPH in the cytoplasm. aldehyde dehydrogenase (indole-3-acetaldehyde, NADP), encoded by ALD5 [YER073W] or ALD4 [YOR374W].
- H+ + indole-3-pyruvate → CO2 + indol-3-ylacetaldehyde in the cytoplasm. indole-3-pyruvate decarboxylase, encoded by PDC6 [YGR087C] or PDC1 [YLR044C] or PDC5 [YLR134W].
- H2O + indol-3-ylacetaldehyde + NADP(+) → 2 H+ + indole-3-acetate + NADPH in the cytoplasm. aldehyde dehydrogenase (indole-3-acetaldehyde, NADP), encoded by ALD6 [YPL061W].
- L-tryptophan + oxygen → N-formyl-L-kynurenine in the cytoplasm. L-tryptophan:oxygen 2,3-oxidoreductase (decyclizing), encoded by BNA2 [YJR078W].
- H2O + N-formyl-L-kynurenine → formate + H+ + L-kynurenine in the cytoplasm. N-formyl-L-kynurenine amidohydrolase, encoded by BNA7 [YDR428C].
- H+ + L-kynurenine + NADPH + oxygen → 3-hydroxy-L-kynurenine + H2O + NADP(+) in the cytoplasm. kynurenine 3-monooxygenase, encoded by BNA4 [YBL098W].
- 3-hydroxy-L-kynurenine + H2O → 3-hydroxyanthranilate + H+ + L-alanine in the cytoplasm. 3-hydroxy-L-kynurenine hydrolase, encoded by BNA5 [YLR231C]. model.S(601,40) curated (PR #222)
- 3-hydroxyanthranilate + oxygen → 2-amino-3-carboxymuconate-6-semialdehyde in the cytoplasm. 3-hydroxyanthranilate 3,4-dioxygenase, encoded by BNA1 [YJR025C]. KEGG ID curated (PR #220) | model.S(601,42) curated (PR #222)
- 2-amino-3-carboxymuconate-6-semialdehyde → H+ + H2O + quinolinate in the cytoplasm. spontaneous 2-amino-3-carboxymuconate-6-semialdehyde to quinolinate, no gene assigned. model.S(601,849) curated (PR #222)
- 2 H+ + NADPH + kynurenic acid → H2O + NADP(+) + quinaldic acid in the cytoplasm. spontaneous kynurenic acid to quinaldic acid, no gene assigned. MetaNetX ID curated (PR #220) | KEGG ID curated (PR #220) | model.S(951,848) curated (PR #222) | model.S(955,848) curated (PR #222) | model.S(610,848) curated (PR #222) | model.S(601,848) curated (PR #222)

Genes: BNA5, BNA1, ALD4, ALD6, ALD5, PDC6, PDC1, PDC5, BNA4, BNA2, BNA7